Pathway: Citrate cycle (TCA cycle) - Mannheimia haemolytica D174
KEGG pathway mhao00020
Organism: Mannheimia haemolytica D174 (Prokaryotes > Bacteria > other Gammaproteobacteria > Mannheimia)
The steps and any description are KEGG's general ones. This genome's genes are matched to them by orthology.
Class: Metabolism > Carbohydrate metabolism

The citrate cycle (TCA cycle, Krebs cycle) is an important aerobic pathway for the final steps of the oxidation of carbohydrates and fatty acids. The cycle starts with acetyl-CoA, the activated form of acetate, derived from glycolysis and pyruvate oxidation for carbohydrates and from beta oxidation of fatty acids. The two-carbon acetyl group in acetyl-CoA is transferred to the four-carbon compound of oxaloacetate to form the six-carbon compound of citrate. In a series of reactions two carbons in citrate are oxidized to CO2 and the reaction pathway supplies NADH for use in the oxidative phosphorylation and other metabolic processes. The pathway also supplies important precursor metabolites including 2-oxoglutarate. At the end of the cycle the remaining four-carbon part is transformed back to oxaloacetate. According to the genome sequence data, many organisms seem to lack genes for the full cycle, but contain genes for specific segments.

Citrate cycle (TCA cycle, Krebs cycle) (module M00009, complete in this genome)
1. Acetyl-CoA + Oxaloacetate <=> Citrate. Citrate + CoA <=> Acetyl-CoA + H2O + Oxaloacetate (R00351, EC 2.3.3.1). Catalysed by citrate synthase: gltA (J451_01950).
2. Citrate <=> Isocitrate. Citrate <=> cis-Aconitate + H2O (R01325, EC 4.2.1.3). Catalysed by aconitate hydratase 2 / 2-methylisocitrate dehydratase: J451_01960. Then: Isocitrate <=> cis-Aconitate + H2O (R01900, EC 4.2.1.3). Catalysed by aconitate hydratase 2 / 2-methylisocitrate dehydratase: J451_01960. Alternatively: Citrate <=> Isocitrate (R01324, EC 4.2.1.3). Catalysed by aconitate hydratase 2 / 2-methylisocitrate dehydratase: J451_01960.
3. Isocitrate => 2-Oxoglutarate. Isocitrate + NADP+ <=> Oxalosuccinate + NADPH + H+ (R01899, EC 1.1.1.42). Catalysed by isocitrate dehydrogenase: J451_01955. Then: Oxalosuccinate <=> 2-Oxoglutarate + CO2 (R00268, EC 1.1.1.42). Catalysed by isocitrate dehydrogenase: J451_01955. Alternatively: Isocitrate + NADP+ <=> 2-Oxoglutarate + CO2 + NADPH + H+ (R00267, EC 1.1.1.42). Catalysed by isocitrate dehydrogenase: J451_01955.
4. 2-Oxoglutarate + Enzyme N6-(lipoyl)lysine => [Dihydrolipoyllysine-residue succinyltransferase] S-succinyldihydrolipoyllysine. 2-Oxoglutarate + Thiamin diphosphate <=> 3-Carboxy-1-hydroxypropyl-ThPP + CO2 (R00621, EC 1.2.4.2). Catalysed by 2-oxoglutarate dehydrogenase E1 component: J451_01040. Then: 3-Carboxy-1-hydroxypropyl-ThPP + Enzyme N6-(lipoyl)lysine <=> [Dihydrolipoyllysine-residue succinyltransferase] S-succinyldihydrolipoyllysine + Thiamin diphosphate (R03316, EC 1.2.4.2). Catalysed by 2-oxoglutarate dehydrogenase E1 component: J451_01040. Alternatively: 2-Oxoglutarate + Enzyme N6-(lipoyl)lysine <=> [Dihydrolipoyllysine-residue succinyltransferase] S-succinyldihydrolipoyllysine + CO2 (R01700, EC 1.2.4.2). Catalysed by 2-oxoglutarate dehydrogenase E1 component: J451_01040.
5. [Dihydrolipoyllysine-residue succinyltransferase] S-succinyldihydrolipoyllysine <=> Succinyl-CoA + Enzyme N6-(dihydrolipoyl)lysine. Succinyl-CoA + Enzyme N6-(dihydrolipoyl)lysine <=> CoA + [Dihydrolipoyllysine-residue succinyltransferase] S-succinyldihydrolipoyllysine (R02570, EC 2.3.1.61). Catalysed by 2-oxoglutarate dehydrogenase E2 component (dihydrolipoamide succinyltransferase): J451_01035.
6. Enzyme N6-(dihydrolipoyl)lysine <=> Enzyme N6-(lipoyl)lysine. Enzyme N6-(dihydrolipoyl)lysine + NAD+ <=> Enzyme N6-(lipoyl)lysine + NADH + H+ (R07618, EC 1.8.1.4). Catalysed by dihydrolipoyl dehydrogenase: J451_00150.
7. Succinyl-CoA <=> Succinate. ATP + Succinate + CoA <=> ADP + Orthophosphate + Succinyl-CoA (R00405, EC 6.2.1.5). Catalysed by succinyl-CoA synthetase alpha subunit: J451_01025; succinyl-CoA synthetase beta subunit: sucC (J451_01030).
8. Succinate <=> Fumarate. Quinone + Succinate <=> Hydroquinone + Fumarate (R02164, EC 1.3.5.1). Catalysed by succinate dehydrogenase flavoprotein subunit: J451_07510; succinate dehydrogenase iron-sulfur subunit: J451_07505; succinate dehydrogenase subunit C: J451_07500; succinate dehydrogenase subunit D: J451_07495.
9. Fumarate <=> (S)-Malate. (S)-Malate <=> Fumarate + H2O (R01082, EC 4.2.1.2). Catalysed by fumarate hydratase, class II: J451_07425.
10. (S)-Malate <=> Oxaloacetate. (S)-Malate + NAD+ <=> Oxaloacetate + NADH + H+ (R00342, EC 1.1.1.37). Catalysed by malate dehydrogenase: J451_05305.

Pyruvate oxidation, pyruvate => acetyl-CoA (module M00307, complete in this genome)
1. Pyruvate + Thiamin diphosphate => 2-(alpha-Hydroxyethyl)thiamine diphosphate. Pyruvate + Thiamin diphosphate <=> 2-(alpha-Hydroxyethyl)thiamine diphosphate + CO2 (R00014, EC 1.2.4.1). Catalysed by pyruvate dehydrogenase E1 component: aceE (J451_00140).
2. 2-(alpha-Hydroxyethyl)thiamine diphosphate + Enzyme N6-(lipoyl)lysine <=> [Dihydrolipoyllysine-residue acetyltransferase] S-acetyldihydrolipoyllysine + Thiamin diphosphate (R03270, EC 1.2.4.1). Catalysed by pyruvate dehydrogenase E1 component: aceE.
3. [Dihydrolipoyllysine-residue acetyltransferase] S-acetyldihydrolipoyllysine <=> Acetyl-CoA + Enzyme N6-(dihydrolipoyl)lysine. Acetyl-CoA + Enzyme N6-(dihydrolipoyl)lysine <=> CoA + [Dihydrolipoyllysine-residue acetyltransferase] S-acetyldihydrolipoyllysine (R02569, EC 2.3.1.12). Catalysed by pyruvate dehydrogenase E2 component (dihydrolipoyllysine-residue acetyltransferase): aceF (J451_00145).
  Alternative to steps 1-3: Pyruvate => Acetyl-CoA. Pyruvate + CoA + NAD+ <=> Acetyl-CoA + CO2 + NADH + H+ (R00209, EC 1.2.1.104). Catalysed by pyruvate dehydrogenase E1 component: aceE; dihydrolipoyl dehydrogenase: J451_00150; pyruvate dehydrogenase E2 component (dihydrolipoyllysine-residue acetyltransferase): aceF.
4. Enzyme N6-(dihydrolipoyl)lysine <=> Enzyme N6-(lipoyl)lysine. Reaction R07618 (J451_00150), as in step 6 of module M00009.

Further reactions
  Oxaloacetate => Phosphoenolpyruvate. ATP + Oxaloacetate <=> ADP + Phosphoenolpyruvate + CO2 (R00341, EC 4.1.1.49). Catalysed by phosphoenolpyruvate carboxykinase (ATP): J451_13330.

Compounds on the reference map, across all species
Pyruvate; Acetyl-CoA; 2-Oxoglutarate; Oxaloacetate; Succinate; Thiamin diphosphate; Phosphoenolpyruvate; Succinyl-CoA; Fumarate; (S)-Malate; Citrate; Isocitrate; cis-Aconitate; 2-(alpha-Hydroxyethyl)thiamine diphosphate; Oxalosuccinate; 3-Carboxy-1-hydroxypropyl-ThPP; Enzyme N6-(lipoyl)lysine; Enzyme N6-(dihydrolipoyl)lysine; [Dihydrolipoyllysine-residue succinyltransferase] S-succinyldihydrolipoyllysine; [Dihydrolipoyllysine-residue acetyltransferase] S-acetyldihydrolipoyllysine

Modules complete in this genome
  Citrate cycle, first carbon oxidation, oxaloacetate => 2-oxoglutarate (M00010)
  Citrate cycle, second carbon oxidation, 2-oxoglutarate => oxaloacetate (M00011)
  Gluconeogenesis, oxaloacetate => fructose-6P (M00003)
  Citrate cycle (TCA cycle, Krebs cycle) (M00009)
  Pyruvate oxidation, pyruvate => acetyl-CoA (M00307)

Related pathways
  Glycolysis / Gluconeogenesis; Ascorbate and aldarate metabolism; Fatty acid biosynthesis; Fatty acid degradation; Oxidative phosphorylation; Arginine biosynthesis; Alanine, aspartate and glutamate metabolism; Valine, leucine and isoleucine degradation; Tyrosine metabolism; D-Amino acid metabolism; Glyoxylate and dicarboxylate metabolism
